# Biosynthesis of amino acids - Flavobacterium kingsejongi
KEGG pathway fki01230
Organism: Flavobacterium kingsejongi (Prokaryotes > Bacteria > Bacteroidota > Flavobacterium)
The steps and any description are KEGG's general ones. This genome's genes are matched to them by orthology.
Class: Pathway map

Lysine biosynthesis, DAP aminotransferase pathway, aspartate => lysine (module M00527, complete in this genome)
Step 1: L-Aspartate => 4-Phospho-L-aspartate. ATP + L-Aspartate <=> ADP + 4-Phospho-L-aspartate (R00480, EC 2.7.2.4). Catalysed by aspartate kinase: FK004_02385; bifunctional aspartokinase / homoserine dehydrogenase 1: FK004_14445.
Step 2: 4-Phospho-L-aspartate => L-Aspartate 4-semialdehyde. L-Aspartate 4-semialdehyde + Orthophosphate + NADP+ <=> 4-Phospho-L-aspartate + NADPH + H+ (R02291, EC 1.2.1.11). Catalysed by aspartate-semialdehyde dehydrogenase: FK004_02660.
Step 3: L-Aspartate 4-semialdehyde => (2S,4S)-4-Hydroxy-2,3,4,5-tetrahydrodipicolinate. L-Aspartate 4-semialdehyde + Pyruvate <=> (2S,4S)-4-Hydroxy-2,3,4,5-tetrahydrodipicolinate + H2O (R10147, EC 4.3.3.7). Catalysed by 4-hydroxy-tetrahydrodipicolinate synthase: FK004_15920.
Step 4: (2S,4S)-4-Hydroxy-2,3,4,5-tetrahydrodipicolinate => 2,3,4,5-Tetrahydrodipicolinate. 2,3,4,5-Tetrahydrodipicolinate + NAD+ + H2O <=> (2S,4S)-4-Hydroxy-2,3,4,5-tetrahydrodipicolinate + NADH + H+ (R04198, EC 1.17.1.8). Catalysed by 4-hydroxy-tetrahydrodipicolinate reductase: FK004_09610, FK004_14630. Alternatively: 2,3,4,5-Tetrahydrodipicolinate + NADP+ + H2O <=> (2S,4S)-4-Hydroxy-2,3,4,5-tetrahydrodipicolinate + NADPH + H+ (R04199, EC 1.17.1.8). Catalysed by 4-hydroxy-tetrahydrodipicolinate reductase: FK004_09610, FK004_14630.
Step 5: 2,3,4,5-Tetrahydrodipicolinate => LL-2,6-Diaminoheptanedioate. LL-2,6-Diaminoheptanedioate + 2-Oxoglutarate <=> 2,3,4,5-Tetrahydrodipicolinate + L-Glutamate + H2O (R07613, EC 2.6.1.83). Catalysed by LL-diaminopimelate aminotransferase: FK004_07925.
Step 6: LL-2,6-Diaminoheptanedioate <=> meso-2,6-Diaminoheptanedioate (R02735, EC 5.1.1.7). Catalysed by diaminopimelate epimerase: FK004_00045.
Step 7: meso-2,6-Diaminoheptanedioate => L-Lysine. meso-2,6-Diaminoheptanedioate <=> L-Lysine + CO2 (R00451, EC 4.1.1.20). Catalysed by diaminopimelate decarboxylase: FK004_10715.

Histidine biosynthesis, PRPP => histidine (module M00026, complete in this genome)
Step 1: 5-Phospho-alpha-D-ribose 1-diphosphate => 1-(5-Phospho-D-ribosyl)-ATP. 1-(5-Phospho-D-ribosyl)-ATP + Diphosphate <=> ATP + 5-Phospho-alpha-D-ribose 1-diphosphate (R01071, EC 2.4.2.17). Catalysed by ATP phosphoribosyltransferase: FK004_18500.
Step 2: 1-(5-Phospho-D-ribosyl)-ATP => Phosphoribosyl-AMP. 1-(5-Phospho-D-ribosyl)-ATP + H2O <=> Phosphoribosyl-AMP + Diphosphate (R04035, EC 3.6.1.31). Catalysed by phosphoribosyl-AMP cyclohydrolase / phosphoribosyl-ATP pyrophosphohydrolase: FK004_18535.
Step 3: Phosphoribosyl-AMP => 5-(5-Phospho-D-ribosylaminoformimino)-1-(5-phosphoribosyl)-imidazole-4-carboxamide. Phosphoribosyl-AMP + H2O <=> 5-(5-Phospho-D-ribosylaminoformimino)-1-(5-phosphoribosyl)-imidazole-4-carboxamide (R04037, EC 3.5.4.19). Catalysed by phosphoribosyl-AMP cyclohydrolase / phosphoribosyl-ATP pyrophosphohydrolase: FK004_18535.
Step 4: 5-(5-Phospho-D-ribosylaminoformimino)-1-(5-phosphoribosyl)-imidazole-4-carboxamide <=> N-(5'-Phospho-D-1'-ribulosylformimino)-5-amino-1-(5''-phospho-D-ribosyl)-4-imidazolecarboxamide (R04640, EC 5.3.1.16). Catalysed by phosphoribosylformimino-5-aminoimidazole carboxamide ribotide isomerase: FK004_18525.
Step 5: N-(5'-Phospho-D-1'-ribulosylformimino)-5-amino-1-(5''-phospho-D-ribosyl)-4-imidazolecarboxamide => D-erythro-1-(Imidazol-4-yl)glycerol 3-phosphate. N-(5'-Phospho-D-1'-ribulosylformimino)-5-amino-1-(5''-phospho-D-ribosyl)-4-imidazolecarboxamide + L-Glutamine <=> D-erythro-1-(Imidazol-4-yl)glycerol 3-phosphate + 1-(5'-Phosphoribosyl)-5-amino-4-imidazolecarboxamide + L-Glutamate (R04558, EC 4.3.2.10). Catalysed by imidazole glycerol-phosphate synthase subunit HisF: FK004_18530; imidazole glycerol-phosphate synthase subunit HisH: FK004_18520.
Step 6: D-erythro-1-(Imidazol-4-yl)glycerol 3-phosphate => 3-(Imidazol-4-yl)-2-oxopropyl phosphate. D-erythro-1-(Imidazol-4-yl)glycerol 3-phosphate <=> 3-(Imidazol-4-yl)-2-oxopropyl phosphate + H2O (R03457, EC 4.2.1.19). Catalysed by imidazoleglycerol-phosphate dehydratase / histidinol-phosphatase: FK004_18515.
Step 7: 3-(Imidazol-4-yl)-2-oxopropyl phosphate => L-Histidinol phosphate. L-Histidinol phosphate + 2-Oxoglutarate <=> 3-(Imidazol-4-yl)-2-oxopropyl phosphate + L-Glutamate (R03243, EC 2.6.1.9). Catalysed by histidinol-phosphate aminotransferase: FK004_18510.
Step 8: L-Histidinol phosphate => L-Histidinol. L-Histidinol phosphate + H2O <=> L-Histidinol + Orthophosphate (R03013, EC 3.1.3.15). Catalysed by imidazoleglycerol-phosphate dehydratase / histidinol-phosphatase: FK004_18515.
Step 9: L-Histidinol => L-Histidinal. L-Histidinol + NAD+ <=> L-Histidinal + NADH + H+ (R03012, EC 1.1.1.23). Catalysed by histidinol dehydrogenase: FK004_18505.
Step 10: L-Histidinal => L-Histidine. L-Histidinal + H2O + NAD+ <=> L-Histidine + NADH + H+ (R01163, EC 1.1.1.23). Catalysed by histidinol dehydrogenase: FK004_18505.

Tryptophan biosynthesis, chorismate => tryptophan (module M00023, complete in this genome)
Step 1: Chorismate => Anthranilate. Chorismate + Ammonia <=> Anthranilate + Pyruvate + H2O (R00985, EC 4.1.3.27). Catalysed by anthranilate synthase component I: FK004_16890; anthranilate synthase component II: FK004_16895. Alternatively: Chorismate + L-Glutamine <=> Anthranilate + Pyruvate + L-Glutamate (R00986, EC 4.1.3.27). Catalysed by anthranilate synthase component I: FK004_16890; anthranilate synthase component II: FK004_16895.
Step 2: Anthranilate => N-(5-Phospho-D-ribosyl)anthranilate. N-(5-Phospho-D-ribosyl)anthranilate + Diphosphate <=> Anthranilate + 5-Phospho-alpha-D-ribose 1-diphosphate (R01073, EC 2.4.2.18). Catalysed by anthranilate phosphoribosyltransferase: FK004_16900.
Step 3: N-(5-Phospho-D-ribosyl)anthranilate <=> 1-(2-Carboxyphenylamino)-1-deoxy-D-ribulose 5-phosphate (R03509, EC 5.3.1.24). Catalysed by phosphoribosylanthranilate isomerase: FK004_16910.
Step 4: 1-(2-Carboxyphenylamino)-1-deoxy-D-ribulose 5-phosphate => Indoleglycerol phosphate. 1-(2-Carboxyphenylamino)-1-deoxy-D-ribulose 5-phosphate <=> Indoleglycerol phosphate + CO2 + H2O (R03508, EC 4.1.1.48). Catalysed by indole-3-glycerol phosphate synthase: FK004_16905.
Step 5: Indoleglycerol phosphate => L-Tryptophan. L-Serine + Indoleglycerol phosphate <=> L-Tryptophan + D-Glyceraldehyde 3-phosphate + H2O (R02722, EC 4.2.1.20). Catalysed by tryptophan synthase alpha chain: FK004_16920; tryptophan synthase beta chain: FK004_16915.

Glycolysis, core module involving three-carbon compounds (module M00002, complete in this genome)
Step 1: Glycerone phosphate <=> D-Glyceraldehyde 3-phosphate. D-Glyceraldehyde 3-phosphate <=> Glycerone phosphate (R01015, EC 5.3.1.1). Catalysed by triosephosphate isomerase (TIM): FK004_16520.
Step 2: D-Glyceraldehyde 3-phosphate <=> 3-Phospho-D-glyceroyl phosphate. D-Glyceraldehyde 3-phosphate + Orthophosphate + NAD+ <=> 3-Phospho-D-glyceroyl phosphate + NADH + H+ (R01061, EC 1.2.1.12). Catalysed by glyceraldehyde 3-phosphate dehydrogenase (phosphorylating): FK004_00055, FK004_09510, FK004_14950.
Step 3: 3-Phospho-D-glyceroyl phosphate <=> 3-Phospho-D-glycerate. ATP + 3-Phospho-D-glycerate <=> ADP + 3-Phospho-D-glyceroyl phosphate (R01512, EC 2.7.2.3). Catalysed by phosphoglycerate kinase: FK004_04290.
Step 4: 3-Phospho-D-glycerate <=> 2-Phospho-D-glycerate. 2-Phospho-D-glycerate <=> 3-Phospho-D-glycerate (R01518, EC 5.4.2.12). Catalysed by 2,3-bisphosphoglycerate-independent phosphoglycerate mutase: FK004_01325.
Step 5: 2-Phospho-D-glycerate <=> Phosphoenolpyruvate. 2-Phospho-D-glycerate <=> Phosphoenolpyruvate + H2O (R00658, EC 4.2.1.11). Catalysed by enolase 1/2/3: FK004_08860.
Step 6: Phosphoenolpyruvate => Pyruvate. ATP + Pyruvate <=> ADP + Phosphoenolpyruvate (R00200, EC 2.7.1.40). Catalysed by pyruvate kinase: FK004_03415.

Threonine biosynthesis, aspartate => homoserine => threonine (module M00018, complete in this genome)
Step 1: L-Aspartate => 4-Phospho-L-aspartate. Reaction R00480 (FK004_02385, FK004_14445), as in step 1 of module M00527.
Step 2: 4-Phospho-L-aspartate => L-Aspartate 4-semialdehyde. Reaction R02291 (FK004_02660), as in step 2 of module M00527.
Step 3: L-Aspartate 4-semialdehyde => L-Homoserine. L-Homoserine + NAD+ <=> L-Aspartate 4-semialdehyde + NADH + H+ (R01773, EC 1.1.1.3). Catalysed by homoserine dehydrogenase: FK004_10645; bifunctional aspartokinase / homoserine dehydrogenase 1: FK004_14445. Alternatively: L-Homoserine + NADP+ <=> L-Aspartate 4-semialdehyde + NADPH + H+ (R01775, EC 1.1.1.3). Catalysed by homoserine dehydrogenase: FK004_10645; bifunctional aspartokinase / homoserine dehydrogenase 1: FK004_14445.
Step 4: L-Homoserine => O-Phospho-L-homoserine. ATP + L-Homoserine <=> ADP + O-Phospho-L-homoserine (R01771, EC 2.7.1.39). Catalysed by homoserine kinase: FK004_14440.
Step 5: O-Phospho-L-homoserine => L-Threonine. O-Phospho-L-homoserine + H2O <=> L-Threonine + Orthophosphate (R01466, EC 4.2.3.1). Catalysed by threonine synthase: FK004_14435.

Pentose phosphate pathway, non-oxidative phase, fructose-6P => ribose-5P (module M00007, complete in this genome)
Step 1: D-Fructose 6-phosphate + D-Glyceraldehyde 3-phosphate <=> D-Erythrose 4-phosphate + D-Xylulose 5-phosphate (R01067, EC 2.2.1.1). Catalysed by transketolase: FK004_18605, FK004_18610.
Step 2: D-Erythrose 4-phosphate + D-Fructose 6-phosphate <=> Sedoheptulose 7-phosphate + D-Glyceraldehyde 3-phosphate. Sedoheptulose 7-phosphate + D-Glyceraldehyde 3-phosphate <=> D-Erythrose 4-phosphate + D-Fructose 6-phosphate (R08575, EC 2.2.1.2). Catalysed by transaldolase: FK004_13310.
Step 3: Sedoheptulose 7-phosphate + D-Glyceraldehyde 3-phosphate <=> D-Ribose 5-phosphate + D-Xylulose 5-phosphate (R01641, EC 2.2.1.1). Catalysed by transketolase: FK004_18605, FK004_18610.
Step 4: D-Xylulose 5-phosphate <=> D-Ribulose 5-phosphate. D-Ribulose 5-phosphate <=> D-Xylulose 5-phosphate (R01529, EC 5.1.3.1). Catalysed by ribulose-phosphate 3-epimerase: FK004_01060.
Step 5: D-Ribulose 5-phosphate <=> D-Ribose 5-phosphate. D-Ribose 5-phosphate <=> D-Ribulose 5-phosphate (R01056, EC 5.3.1.6). Catalysed by ribose 5-phosphate isomerase B: FK004_04580.

Citrate cycle, first carbon oxidation, oxaloacetate => 2-oxoglutarate (module M00010, complete in this genome)
Step 1: Oxaloacetate + Acetyl-CoA => Citrate. Citrate + CoA <=> Acetyl-CoA + H2O + Oxaloacetate (R00351, EC 2.3.3.1). Catalysed by citrate synthase: FK004_08865.
Step 2: Citrate => Isocitrate. Citrate <=> cis-Aconitate + H2O (R01325, EC 4.2.1.3). Catalysed by aconitate hydratase: FK004_00060, FK004_15495. Then: Isocitrate <=> cis-Aconitate + H2O (R01900, EC 4.2.1.3). Catalysed by aconitate hydratase: FK004_00060, FK004_15495. Alternatively: Citrate <=> Isocitrate (R01324, EC 4.2.1.3). Catalysed by aconitate hydratase: FK004_00060, FK004_15495.
Step 3: Isocitrate => 2-Oxoglutarate. Isocitrate + NADP+ <=> Oxalosuccinate + NADPH + H+ (R01899, EC 1.1.1.42). Catalysed by isocitrate dehydrogenase: FK004_10760. Then: Oxalosuccinate <=> 2-Oxoglutarate + CO2 (R00268, EC 1.1.1.42). Catalysed by isocitrate dehydrogenase: FK004_10760. Alternatively: Isocitrate + NADP+ <=> 2-Oxoglutarate + CO2 + NADPH + H+ (R00267, EC 1.1.1.42). Catalysed by isocitrate dehydrogenase: FK004_10760.

Cysteine biosynthesis, serine => cysteine (module M00021, complete in this genome)
Step 1: L-Serine => O-Acetyl-L-serine. L-Serine + Acetyl-CoA <=> O-Acetyl-L-serine + CoA (R00586, EC 2.3.1.30). Catalysed by serine O-acetyltransferase: FK004_16885.
Step 2: O-Acetyl-L-serine + Hydrogen sulfide => L-Cysteine. O-Acetyl-L-serine + Hydrogen sulfide <=> L-Cysteine + Acetate (R00897, EC 2.5.1.47). Catalysed by cysteine synthase: FK004_16880.

Cysteine biosynthesis, homocysteine + serine => cysteine (module M00338, complete in this genome)
Step 1: L-Serine + L-Homocysteine => L-Cystathionine. L-Serine + L-Homocysteine <=> L-Cystathionine + H2O (R01290, EC 4.2.1.22). Catalysed by cystathionine beta-synthase: FK004_00225, FK004_14410.
Step 2: L-Cystathionine => L-Cysteine. L-Cystathionine + H2O <=> L-Cysteine + Ammonia + 2-Oxobutanoate (R01001, EC 4.4.1.1). Catalysed by cystathionine gamma-lyase: FK004_03850; cystathionine gamma-lyase / homocysteine desulfhydrase: FK004_10650.

Lysine biosynthesis, succinyl-DAP pathway, aspartate => lysine (module M00016, partly present)
Step 1: L-Aspartate => 4-Phospho-L-aspartate. Reaction R00480 (FK004_02385, FK004_14445), as in step 1 of module M00527.
Step 2: 4-Phospho-L-aspartate => L-Aspartate 4-semialdehyde. Reaction R02291 (FK004_02660), as in step 2 of module M00527.
Step 3: L-Aspartate 4-semialdehyde => (2S,4S)-4-Hydroxy-2,3,4,5-tetrahydrodipicolinate. Reaction R10147 (FK004_15920), as in step 3 of module M00527.
Step 4: (2S,4S)-4-Hydroxy-2,3,4,5-tetrahydrodipicolinate => 2,3,4,5-Tetrahydrodipicolinate. Reaction R04198 (FK004_09610, FK004_14630), as in step 4 of module M00527. Alternatively: Reaction R04199 (FK004_09610, FK004_14630), as in step 4 of module M00527.
Step 5: 2,3,4,5-Tetrahydrodipicolinate => N-Succinyl-2-L-amino-6-oxoheptanedioate. Succinyl-CoA + 2,3,4,5-Tetrahydrodipicolinate + H2O <=> CoA + N-Succinyl-2-L-amino-6-oxoheptanedioate (R04365, EC 2.3.1.117). Catalysed by 2,3,4,5-tetrahydropyridine-2,6-dicarboxylate N-succinyltransferase: FK004_12270.
Step 6: N-Succinyl-2-L-amino-6-oxoheptanedioate => N-Succinyl-LL-2,6-diaminoheptanedioate. N-Succinyl-LL-2,6-diaminoheptanedioate + 2-Oxoglutarate <=> N-Succinyl-2-L-amino-6-oxoheptanedioate + L-Glutamate (R04475, EC 2.6.1.17). Catalysed by acetylornithine/N-succinyldiaminopimelate aminotransferase: FK004_10915, FK004_15285.
Step 7: N-Succinyl-LL-2,6-diaminoheptanedioate => LL-2,6-Diaminoheptanedioate. Reaction R02734. No gene is listed for this step.
Step 8: LL-2,6-Diaminoheptanedioate => meso-2,6-Diaminoheptanedioate. Reaction R02735 (FK004_00045), as in step 6 of module M00527.
Step 9: meso-2,6-Diaminoheptanedioate => L-Lysine. Reaction R00451 (FK004_10715), as in step 7 of module M00527.

Arginine biosynthesis, glutamate => acetylcitrulline => arginine (module M00845, partly present)
Step 1: L-Glutamate => N-Acetyl-L-glutamate. Reaction R00259. No gene is listed for this step.
Step 2: N-Acetyl-L-glutamate => N-Acetyl-L-glutamate 5-phosphate. ATP + N-Acetyl-L-glutamate <=> ADP + N-Acetyl-L-glutamate 5-phosphate (R02649, EC 2.7.2.8). Catalysed by acetylglutamate kinase: FK004_15295.
Step 3: N-Acetyl-L-glutamate 5-phosphate => N-Acetyl-L-glutamate 5-semialdehyde. N-Acetyl-L-glutamate 5-semialdehyde + Orthophosphate + NADP+ <=> N-Acetyl-L-glutamate 5-phosphate + NADPH + H+ (R03443, EC 1.2.1.38). Catalysed by N-acetyl-gamma-glutamyl-phosphate reductase: FK004_15280.
Step 4: N-Acetyl-L-glutamate 5-semialdehyde => N-Acetylornithine. N-Acetylornithine + 2-Oxoglutarate <=> N-Acetyl-L-glutamate 5-semialdehyde + L-Glutamate (R02283, EC 2.6.1.11). Catalysed by acetylornithine/N-succinyldiaminopimelate aminotransferase: FK004_10915, FK004_15285.
Step 5: N-Acetylornithine + Carbamoyl phosphate => N-Acetyl-L-citrulline. Reaction R07245. No gene is listed for this step.
Step 6: N-Acetyl-L-citrulline => L-Citrulline. N-Acetyl-L-citrulline + H2O <=> Acetate + L-Citrulline (R09107, EC 3.5.1.16). Catalysed by acetylornithine deacetylase: FK004_15300.
Step 7: L-Citrulline + L-Aspartate => N-(L-Arginino)succinate. ATP + L-Citrulline + L-Aspartate <=> AMP + Diphosphate + N-(L-Arginino)succinate (R01954, EC 6.3.4.5). Catalysed by argininosuccinate synthase: FK004_15275.
Step 8: N-(L-Arginino)succinate => L-Arginine + Fumarate. N-(L-Arginino)succinate <=> Fumarate + L-Arginine (R01086, EC 4.3.2.1). Catalysed by argininosuccinate lyase: FK004_15305.

Shikimate pathway, phosphoenolpyruvate + erythrose-4P => chorismate (module M00022, partly present)
Step 1: Phosphoenolpyruvate + D-Erythrose 4-phosphate => 2-Dehydro-3-deoxy-D-arabino-heptonate 7-phosphate. Reaction R01826. No gene is listed for this step.
Step 2: 2-Dehydro-3-deoxy-D-arabino-heptonate 7-phosphate => 3-Dehydroquinate. 2-Dehydro-3-deoxy-D-arabino-heptonate 7-phosphate <=> 3-Dehydroquinate + Orthophosphate (R03083, EC 4.2.3.4). Catalysed by 3-dehydroquinate synthase: FK004_17785.
Step 3: 3-Dehydroquinate => 3-Dehydroshikimate. 3-Dehydroquinate <=> 3-Dehydroshikimate + H2O (R03084, EC 4.2.1.10). Catalysed by 3-dehydroquinate dehydratase II: FK004_19070.
Step 4: 3-Dehydroshikimate => Shikimate. Reaction R02413. No gene is listed for this step.
Step 5: Shikimate => Shikimate 3-phosphate. ATP + Shikimate <=> ADP + Shikimate 3-phosphate (R02412, EC 2.7.1.71). Catalysed by shikimate kinase: FK004_18635.
Step 6: Shikimate 3-phosphate => 5-O-(1-Carboxyvinyl)-3-phosphoshikimate. Phosphoenolpyruvate + Shikimate 3-phosphate <=> Orthophosphate + 5-O-(1-Carboxyvinyl)-3-phosphoshikimate (R03460, EC 2.5.1.19). Catalysed by 3-phosphoshikimate 1-carboxyvinyltransferase: FK004_07965.
Step 7: 5-O-(1-Carboxyvinyl)-3-phosphoshikimate => Chorismate. 5-O-(1-Carboxyvinyl)-3-phosphoshikimate <=> Chorismate + Orthophosphate (R01714, EC 4.2.3.5). Catalysed by chorismate synthase: FK004_14855.

Phenylalanine biosynthesis, chorismate => phenylpyruvate => phenylalanine (module M00024, partly present)
Step 1: Chorismate <=> Prephenate (R01715, EC 5.4.99.5). Catalysed by chorismate mutase: FK004_07935.
Step 2: Prephenate => Phenylpyruvate. Prephenate <=> Phenylpyruvate + H2O + CO2 (R01373, EC 4.2.1.51). Catalysed by prephenate dehydratase: FK004_07920.
Step 3: Phenylpyruvate => L-Phenylalanine. L-Phenylalanine + 2-Oxoglutarate <=> Phenylpyruvate + L-Glutamate (R00694, EC 2.6.1.1, 2.6.1.9). Catalysed by aspartate aminotransferase: FK004_01390, FK004_17065; histidinol-phosphate aminotransferase: FK004_18510.

Tyrosine biosynthesis, chorismate => HPP => tyrosine (module M00025, partly present)
Step 1: Chorismate => Prephenate. Reaction R01715 (FK004_07935), as in step 1 of module M00024.
Step 2: Prephenate => 3-(4-Hydroxyphenyl)pyruvate. Prephenate + NAD+ <=> 3-(4-Hydroxyphenyl)pyruvate + CO2 + NADH + H+ (R01728, EC 1.3.1.12). Catalysed by prephenate dehydrogenase: FK004_07930.
Step 3: 3-(4-Hydroxyphenyl)pyruvate => L-Tyrosine. L-Tyrosine + 2-Oxoglutarate <=> 3-(4-Hydroxyphenyl)pyruvate + L-Glutamate (R00734, EC 2.6.1.1, 2.6.1.9). Catalysed by aspartate aminotransferase: FK004_01390, FK004_17065; histidinol-phosphate aminotransferase: FK004_18510.

Cysteine biosynthesis, methionine => cysteine (module M00609, partly present)
Step 1: L-Methionine => S-Adenosyl-L-methionine. Orthophosphate + Diphosphate + S-Adenosyl-L-methionine <=> ATP + L-Methionine + H2O (R00177, EC 2.5.1.6). Catalysed by S-adenosylmethionine synthetase: FK004_07880.
Step 2: S-Adenosyl-L-methionine => S-Adenosyl-L-homocysteine. Reaction R10404. No gene is listed for this step.
Step 3: S-Adenosyl-L-homocysteine => S-Ribosyl-L-homocysteine. S-Adenosyl-L-homocysteine + H2O <=> S-Ribosyl-L-homocysteine + Adenine (R00194, EC 3.2.2.9). Catalysed by adenosylhomocysteine nucleosidase: FK004_14625.
Step 4: S-Ribosyl-L-homocysteine => L-Homocysteine. Reaction R01291. No gene is listed for this step.
Step 5: L-Homocysteine => L-Cystathionine. Reaction R10305. No gene is listed for this step.
Step 6: L-Cystathionine => L-Cysteine. Reaction R01001 (FK004_03850, FK004_10650), as in step 2 of module M00338.

Serine biosynthesis, glycerate-3P => serine (module M00020, partly present)
Step 1: 3-Phospho-D-glycerate <=> 3-Phosphonooxypyruvate. 3-Phospho-D-glycerate + NAD+ <=> 3-Phosphonooxypyruvate + NADH + H+ (R01513, EC 1.1.1.95). Catalysed by D-3-phosphoglycerate dehydrogenase / 2-oxoglutarate reductase: FK004_05820, FK004_13870, FK004_16280.
Step 2: 3-Phosphonooxypyruvate <=> O-Phospho-L-serine. O-Phospho-L-serine + 2-Oxoglutarate <=> 3-Phosphonooxypyruvate + L-Glutamate (R04173, EC 2.6.1.52). Catalysed by phosphoserine aminotransferase: FK004_16275.
Step 3: O-Phospho-L-serine => L-Serine. Reaction R00582. No gene is listed for this step.

Formaldehyde assimilation, ribulose monophosphate pathway (module M00345, partly present)
Step 1: D-Ribulose 5-phosphate + Formaldehyde <=> D-arabino-Hex-3-ulose 6-phosphate. Reaction R05338. No gene is listed for this step.
Step 2: D-arabino-Hex-3-ulose 6-phosphate <=> D-Fructose 6-phosphate. Reaction R05339. No gene is listed for this step.
Step 3: D-Fructose 6-phosphate <=> D-Fructose 1,6-bisphosphate. ATP + D-Fructose 6-phosphate <=> ADP + D-Fructose 1,6-bisphosphate (R00756, EC 2.7.1.11). Catalysed by 6-phosphofructokinase 1: FK004_14955.
Step 4: D-Fructose 1,6-bisphosphate <=> D-Glyceraldehyde 3-phosphate. D-Fructose 1,6-bisphosphate <=> Glycerone phosphate + D-Glyceraldehyde 3-phosphate (R01068, EC 4.1.2.13). Catalysed by fructose-bisphosphate aldolase, class II: FK004_07770; fructose-bisphosphate aldolase, class I: FK004_11455.

Further reactions
  3-Methyl-2-oxobutanoic acid <=> L-Valine. L-Valine + 2-Oxoglutarate <=> 3-Methyl-2-oxobutanoic acid + L-Glutamate (R01214, EC 2.6.1.42). Catalysed by branched-chain amino acid aminotransferase: FK004_11880, FK004_19120.
  (S)-3-Methyl-2-oxopentanoic acid <=> L-Isoleucine. L-Isoleucine + 2-Oxoglutarate <=> (S)-3-Methyl-2-oxopentanoic acid + L-Glutamate (R02199, EC 2.6.1.42). Catalysed by branched-chain amino acid aminotransferase: FK004_11880, FK004_19120.
  L-Homocysteine => L-Methionine. 5-Methyltetrahydrofolate + L-Homocysteine <=> Tetrahydrofolate + L-Methionine (R00946, EC 2.1.1.13). Catalysed by 5-methyltetrahydrofolate--homocysteine methyltransferase: FK004_07895, FK004_07900.
  N-Acetylornithine => L-Ornithine. N-Acetylornithine + H2O <=> Acetate + L-Ornithine (R00669, EC 3.5.1.16). Catalysed by acetylornithine deacetylase: FK004_15300.
  L-Arogenate => L-Phenylalanine. L-Arogenate <=> L-Phenylalanine + H2O + CO2 (R00691, EC 4.2.1.51). Catalysed by prephenate dehydratase: FK004_07920.
  D-Ribose 5-phosphate => 5-Phospho-alpha-D-ribose 1-diphosphate. ATP + D-Ribose 5-phosphate <=> AMP + 5-Phospho-alpha-D-ribose 1-diphosphate (R01049, EC 2.7.6.1). Catalysed by ribose-phosphate pyrophosphokinase: FK004_06200, FK004_17420.
  L-Aspartate <=> Oxaloacetate. L-Aspartate + 2-Oxoglutarate <=> Oxaloacetate + L-Glutamate (R00355, EC 2.6.1.1). Catalysed by aspartate aminotransferase: FK004_01390, FK004_17065.
  L-Aspartate => L-Asparagine. ATP + L-Aspartate + L-Glutamine + H2O <=> AMP + Diphosphate + L-Asparagine + L-Glutamate (R00578, EC 6.3.5.4). Catalysed by asparagine synthase (glutamine-hydrolysing): FK004_17125.
  L-Glutamate => L-Glutamine. ATP + L-Glutamate + Ammonia <=> ADP + Orthophosphate + L-Glutamine (R00253, EC 6.3.1.2). Catalysed by glutamine synthetase: FK004_10460.
  L-Threonine <=> Glycine. L-Threonine <=> Glycine + Acetaldehyde (R00751, EC 4.1.2.48). Catalysed by threonine aldolase: FK004_14395.
  Glycine <=> L-Serine. 5,10-Methylenetetrahydrofolate + Glycine + H2O <=> Tetrahydrofolate + L-Serine (R00945, EC 2.1.2.1). Catalysed by glycine hydroxymethyltransferase: glyA (FK004_15250).
  L-Serine => Pyruvate. L-Serine <=> Pyruvate + Ammonia (R00220, EC 4.3.1.17). Catalysed by L-serine dehydratase: FK004_13245.
  O-Phospho-L-serine => L-Cysteine. O-Phospho-L-serine + Hydrogen sulfide <=> L-Cysteine + Orthophosphate (R07274, EC 2.5.1.47). Catalysed by cysteine synthase: FK004_16880.
  L-Phenylalanine => L-Tyrosine. Tetrahydrobiopterin + L-Phenylalanine + Oxygen <=> Dihydrobiopterin + L-Tyrosine + H2O (R01795, EC 1.14.16.1). Catalysed by phenylalanine-4-hydroxylase: FK004_00370.
  L-Histidinol => L-Histidine. L-Histidinol + 2 NAD+ + H2O <=> L-Histidine + 2 NADH + 2 H+ (R01158, EC 1.1.1.23). Catalysed by histidinol dehydrogenase: FK004_18505.
  L-Leucine <=> 4-Methyl-2-oxopentanoate. L-Leucine + 2-Oxoglutarate <=> 4-Methyl-2-oxopentanoate + L-Glutamate (R01090, EC 2.6.1.42). Catalysed by branched-chain amino acid aminotransferase: FK004_11880, FK004_19120.

Modules complete in this genome
  Lysine biosynthesis, DAP aminotransferase pathway, aspartate => lysine (M00527)
  Cysteine biosynthesis, serine => cysteine (M00021)
  Tryptophan biosynthesis, chorismate => tryptophan (M00023)
  Histidine biosynthesis, PRPP => histidine (M00026)
  Cysteine biosynthesis, homocysteine + serine => cysteine (M00338)
  Citrate cycle, first carbon oxidation, oxaloacetate => 2-oxoglutarate (M00010)
  Glycolysis, core module involving three-carbon compounds (M00002)
  PRPP biosynthesis, ribose-5P => PRPP (M00005)
  Pentose phosphate pathway, non-oxidative phase, fructose-6P => ribose-5P (M00007)
  Threonine biosynthesis, aspartate => homoserine => threonine (M00018)
